A KEGG organism pathway
Organism: Escherichia coli O83:H1 NRG 857C (AIEC) (Prokaryotes > Bacteria > Enterobacteria > Escherichia)
Projected from a reference pathway through KEGG orthologs, so not all of it need apply to this organism.

## Reactions
* L-Tyrosine <=> 3-(4-Hydroxyphenyl)pyruvate. L-Tyrosine + 2-Oxoglutarate <=> 3-(4-Hydroxyphenyl)pyruvate + L-Glutamate (R00734, EC 2.6.1.1, 2.6.1.57, 2.6.1.9). Catalysed by aspartate aminotransferase: NRG857_04235; histidinol-phosphate aminotransferase: NRG857_10305; aromatic-amino-acid transaminase: NRG857_20250.
* Prephenate => 3-(4-Hydroxyphenyl)pyruvate. Prephenate + NAD+ <=> 3-(4-Hydroxyphenyl)pyruvate + CO2 + NADH + H+ (R01728, EC 1.3.1.12). Catalysed by chorismate mutase / prephenate dehydrogenase: tyrA (NRG857_12915).

The pathway described above: Novobiocin biosynthesis - Escherichia coli O83:H1 NRG 857C (AIEC)
KEGG pathway eln00401
Class: Metabolism > Biosynthesis of other secondary metabolites
